A KEGG organism pathway
Organism: Paenibacillus sp. FSL P4-0081 (Prokaryotes > Bacteria > Bacilli > Paenibacillus)
The steps and any description are KEGG's general ones. This genome's genes are matched to them by orthology.

[Reaction sequence 1]
1) Sulfate <=> Adenylyl sulfate. ATP + Sulfate <=> Diphosphate + Adenylyl sulfate (R00529, EC 2.7.7.4). Catalysed by sulfate adenylyltransferase: sat (P40081_33995).
2) Adenylyl sulfate => 3'-Phosphoadenylyl sulfate. ATP + Adenylyl sulfate <=> ADP + 3'-Phosphoadenylyl sulfate (R00509, EC 2.7.1.25). Catalysed by adenylylsulfate kinase: P40081_06365.
3) 3'-Phosphoadenylyl sulfate => Sulfite. Thioredoxin + 3'-Phosphoadenylyl sulfate <=> Thioredoxin disulfide + Sulfite + Adenosine 3',5'-bisphosphate (R02021, EC 1.8.4.8). Catalysed by phosphoadenosine phosphosulfate reductase: P40081_34000.
4) Sulfite <=> Hydrogen sulfide. Hydrogen sulfide + 3 NADP+ + 3 H2O <=> Sulfite + 3 NADPH + 3 H+ (R00858, EC 1.8.1.2). Catalysed by sulfite reductase (NADPH) flavoprotein alpha-component: P40081_23010; sulfite reductase (NADPH) hemoprotein beta-component: P40081_23005.

[Reaction sequence 2]
1) L-Serine => O-Acetyl-L-serine. L-Serine + Acetyl-CoA <=> O-Acetyl-L-serine + CoA (R00586, EC 2.3.1.30). Catalysed by serine O-acetyltransferase: P40081_34290.
2) O-Acetyl-L-serine + Hydrogen sulfide => L-Cysteine. O-Acetyl-L-serine + Hydrogen sulfide <=> L-Cysteine + Acetate (R00897, EC 2.5.1.47). Catalysed by cysteine synthase: P40081_00345, P40081_14465.

[Further reactions]
* Thiosulfate => Tetrathionate. 2 Thiosulfate + Decylubiquinone <=> Tetrathionate + Decylubiquinol (R07177, EC 1.8.5.2). Catalysed by thiosulfate dehydrogenase (quinone) large subunit: P40081_06700.
* 3'-Phosphoadenylyl sulfate => Adenylyl sulfate. 3'-Phosphoadenylyl sulfate + H2O <=> Adenylyl sulfate + Orthophosphate (R00508, EC 3.1.3.7). Catalysed by bifunctional oligoribonuclease and PAP phosphatase NrnA: P40081_21650.
* O-Succinyl-L-homoserine + Hydrogen sulfide => Succinate + L-Homocysteine. O-Succinyl-L-homoserine + Hydrogen sulfide <=> L-Homocysteine + Succinate (R01288, EC 2.5.1.48). Catalysed by cystathionine gamma-synthase: P40081_10315.
* Thiosulfate => Sulfite. Thiosulfate + Cyanide ion <=> Sulfite + Thiocyanate (R01931, EC 2.8.1.1). Catalysed by thiosulfate/3-mercaptopyruvate sulfurtransferase: P40081_16965.
* L-Homoserine => O-Succinyl-L-homoserine. Succinyl-CoA + L-Homoserine <=> CoA + O-Succinyl-L-homoserine (R01777, EC 2.3.1.46). Catalysed by homoserine O-succinyltransferase/O-acetyltransferase: P40081_10310.
* Alkanesulfonate => Sulfite. Alkanesulfonate + Reduced FMN + Oxygen <=> Aldehyde + FMN + Sulfite + H2O (R07210, EC 1.14.14.5). Catalysed by FMN reductase: P40081_02745.
* Methanesulfonic acid => Sulfite. Methanesulfonic acid + Reduced FMN + Oxygen <=> FMN + Sulfite + H2O + Formaldehyde (R10206, EC 1.14.14.34, 1.14.14.5). Catalysed by FMN reductase: P40081_02745.

[Other genes on the map]
* P40081_02555: sulfate transporter subunit [K23163]
* P40081_07335: sulfate ABC transporter substrate-binding protein [K23163]
* P40081_07320: sulfate ABC transporter permease [K02046]
* P40081_02560: sulfate transporter [K02046]
* P40081_07325: sulfate ABC transporter [K02047]
* cysW (P40081_02565): sulfate/thiosulfate transporter permease subunit [K02047]
* P40081_07330: ABC transporter [K02045; EC 7.3.2.3]
* P40081_09465: taurine ABC transporter substrate-binding protein [K15551]
* P40081_09460: taurine ABC transporter permease [K15552]
* P40081_09470: taurine ABC transporter ATP-binding protein [K10831; EC 7.6.2.7]
* P40081_33415: nitrate ABC transporter substrate-binding protein [K15553]
* P40081_33430: ABC transporter permease [K15554]
* P40081_33435: ABC transporter permease [K15554]
* P40081_33440: sulfonate ABC transporter ATP-binding protein [K15555; EC 7.6.2.14]

Name of this pathway: Sulfur metabolism - Paenibacillus sp. FSL P4-0081
KEGG pathway paen00920
Class: Metabolism > Energy metabolism

[Modules complete in this genome]
* Cysteine biosynthesis, serine => cysteine (M00021)
* Assimilatory sulfate reduction, sulfate => H2S (M00176)
